# Cardiolipin Biosynthesis CL(a-13:0/i-14:0/21:0/24:0) (SMP0388460)

Organism: Homo sapiens
Category: Metabolite Pathway / Metabolic

## Description
Cardiolipin (CL) is an important component of the inner mitochondrial membrane where it constitutes about 20% of the total lipid composition. It is essential for the optimal function of numerous enzymes that are involved in mitochondrial energy metabolism (Wikipedia). Cardiolipin biosynthesis occurs mainly in the mitochondria, but there also exists an alternative synthesis route for CDP-diacylglycerol that takes place in the endoplasmic reticulum. This second route may supplement this pathway. All membrane-localized enzymes are coloured dark green in the image. First, dihydroxyacetone phosphate (or glycerone phosphate) from glycolysis is used by the cytosolic enzyme glycerol-3-phosphate dehydrogenase [NAD(+)] to synthesize sn-glycerol 3-phosphate. Second, the mitochondrial outer membrane enzyme glycerol-3-phosphate acyltransferase esterifies an acyl-group to the sn-1 position of sn-glycerol 3-phosphate to form 1-acyl-sn-glycerol 3-phosphate (lysophosphatidic acid or LPA). Third, the enzyme 1-acyl-sn-glycerol-3-phosphate acyltransferase converts LPA into phosphatidic acid (PA or 1,2-diacyl-sn-glycerol 3-phosphate) by esterifying an acyl-group to the sn-2 position of the glycerol backbone. PA is then transferred to the inner mitochondrial membrane to continue cardiolipin synthesis. Fourth, magnesium-dependent phosphatidate cytidylyltransferase catalyzes the conversion of PA into CDP-diacylglycerol. Fifth, CDP-diacylglycerol--glycerol-3-phosphate 3-phosphatidyltransferase synthesizes phosphatidylglycerophosphate (PGP). Sixth, phosphatidylglycerophosphatase and protein-tyrosine phosphatase dephosphorylates PGP to form phosphatidylglycerol (PG). Last, cardiolipin synthase catalyzes the synthesis of cardiolipin by transferring a phosphatidyl group from a second CDP-diacylglycerol to PG. It requires a divalent metal cation cofactor.

## Reactions among these elements
1. Dihydroxyacetone phosphate + NADH => Glycerol 3-phosphate + NAD; catalysed by Glycerol-3-phosphate dehydrogenase [NAD(+)], cytoplasmic (GPD1)
2. Anteisotridecanoyl-CoA + Glycerol 3-phosphate => Coenzyme A + LysoPA(a-13:0/0:0); catalysed by Glycerol-3-phosphate acyltransferase (GPAM)
3. LysoPA(a-13:0/0:0) + Isotetradecanoyl-CoA => PA(a-13:0/i-14:0) + Coenzyme A; catalysed by 1-Acyl-sn-glycerol-3-phosphate acyltransferase epsilon (AGPAT5)
4. Cytidine triphosphate + PA(a-13:0/i-14:0) => Pyrophosphate + CDP-DG(a-13:0/i-14:0); catalysed by Phosphatidate cytidylyltransferase 2 (CDS2)
5. CDP-DG(a-13:0/i-14:0) + Glycerol 3-phosphate => PGP(a-13:0/i-14:0) + Cytidine monophosphate; catalysed by CDP-diacylglycerol--glycerol-3-phosphate 3-phosphatidyltransferase, mitochondrial (PGS1)

## Proteins
Glycerol-3-phosphate dehydrogenase [NAD(+)], cytoplasmic (GPD1, P21695); 1-Acyl-sn-glycerol-3-phosphate acyltransferase epsilon (AGPAT5, Q9NUQ2); Phosphatidate cytidylyltransferase 2 (CDS2, O95674); CDP-diacylglycerol--glycerol-3-phosphate 3-phosphatidyltransferase, mitochondrial (PGS1, Q32NB8); Phosphatidylglycerophosphatase and protein-tyrosine phosphatase 1 (PTPMT1, Q8WUK0); Cardiolipin synthase (CRLS1, Q9UJA2); Glycerol-3-phosphate acyltransferase

## Genes in the diagram
GPAM

## Metabolites
Anteisotridecanoyl-CoA; CDP-DG(a-13:0/i-14:0); Coenzyme A; Cytidine monophosphate; Cytidine triphosphate; Dihydroxyacetone phosphate; Glycerol 3-phosphate; Hydrogen Ion; Isotetradecanoyl-CoA; LysoPA(a-13:0/0:0); NAD; NADH; PA(a-13:0/i-14:0); PG(16:0/16:0); PGP(a-13:0/i-14:0); Phosphate; Pyrophosphate; Water

## References
PMID 16678169, PMID 21173190, PMID 22409430, PMID 18238778, PMID 16460752, PMID 24549054, PMID 7772607, PMID 14702039, PMID 17974005